AGORA2 Bifidobacterium adolescentis ATCC 15703: Glycolysis/gluconeogenesis
Organism: Bifidobacterium adolescentis ATCC 15703
19 reactions and 16 genes.

- H2O + Salicin 6-phosphate => 2-(Hydroxymethyl)phenol + D-Glucose 6-phosphate in the cytosol. 6-phospho-beta-glucosidase (EC 3.2.1.86), no gene assigned.
- D-Glucose 6-phosphate <=> beta-D-glucose 6-phosphate in the cytosol. alpha-D-Glucose 6-phosphate ketol-isomerase (EC 5.3.1.9), encoded by 367928.17.peg.253.
- beta-D-glucose 6-phosphate <=> D-Fructose 6-phosphate in the cytosol. beta-D-Glucose 6-phosphate ketol-isomerase (EC 5.3.1.9), encoded by 367928.17.peg.253.
- ATP + D-Fructose 6-phosphate => ADP + D-Fructose 1,6-bisphosphate + H+ in the cytosol. Phosphofructokinase (EC 2.7.1.11), no gene assigned.
- D-Fructose 1,6-bisphosphate <=> Dihydroxyacetone phosphate + Glyceraldehyde 3-phosphate in the cytosol. Fructose-Bisphosphate Aldolase (EC 4.1.2.13), encoded by 367928.6.59_5.peg.
- Dihydroxyacetone phosphate <=> Glyceraldehyde 3-phosphate in the cytosol. Triose-Phosphate Isomerase (EC 5.3.1.1), encoded by 367928.6.906_45.peg.
- Glyceraldehyde 3-phosphate + NAD+ + phosphate <=> 3-Phospho-D-glyceroyl phosphate + H+ + NADH in the cytosol. Glyceraldehyde-3-Phosphate Dehydrogenase (EC 1.2.1.12, 1.2.1.59), encoded by 367928.17.peg.1165.
- 3-Phospho-D-glycerate + ATP <=> 3-Phospho-D-glyceroyl phosphate + ADP in the cytosol. Phosphoglycerate Kinase (EC 2.7.2.3), encoded by 367928.6.907_30.peg.
- D-Glucose 6-phosphate <=> D-Fructose 6-phosphate in the cytosol. Glucose-6-Phosphate Isomerase (EC 5.3.1.9), encoded by 367928.6.249_27.peg.
- D-Glucose 1-phosphate <=> D-Glucose 6-phosphate in the cytosol. Phosphoglucomutase (EC 5.4.2.2, 5.4.2.5, 5.4.2.8), encoded by 367928.17.peg.393 or 367928.17.peg.710.
- Ethanol + NAD+ <=> Acetaldehyde + H+ + NADH in the cytosol. alcohol dehydrogenase (ethanol) (EC 1.1.1.1, 1.1.1.71), encoded by 367928.17.peg.346.
- D-Glycerate 2-phosphate <=> H2O + Phosphoenolpyruvate in the cytosol. Enolase (EC 4.2.1.11), encoded by 367928.6.700_3.peg.
- ADP + H+ + Phosphoenolpyruvate => ATP + Pyruvate in the cytosol. Pyruvate Kinase (EC 2.7.1.40), encoded by 367928.6.733_36.peg.
- L-lactate + NAD+ <=> H+ + NADH + Pyruvate in the cytosol. L-Lactate Dehydrogenase (EC 1.1.1.27), encoded by 367928.17.peg.1204.
- ATP + D-Glucose 1-phosphate + H+ => ADP alpha-D-glucoside(2-) + Diphosphate in the cytosol. glucose-1-phosphate adenylyltransferase (EC 2.7.7.27), encoded by 367928.17.peg.768.
- D-glucose + triphosphate(5-) => D-Glucose 6-phosphate + H+ + Diphosphate in the cytosol. Polyphosphate glucokinase (EC 2.7.1.63), encoded by 367928.17.peg.1034.
- ATP + D-glucose => ADP + D-Glucose 6-phosphate + H+ in the cytosol. Hexokinase (D-Glucose:ATP) (EC 2.7.1.1, 2.7.1.2), no gene assigned.
- dihydrolipoamide + NAD+ => H+ + lipoamide + NADH in the cytosol. pyruvate dehydrogenase (dihydrolipoamide dehydrogenase) (EC 1.8.1.4), encoded by 367928.17.peg.1020.
- D-Glycerate 2-phosphate <=> 3-Phospho-D-glycerate in the cytosol. Phosphoglycerate Mutase (EC 5.4.2.1, 5.4.2.11, 5.4.2.12), encoded by 367928.6.405_33.peg.

Genes: 367928.17.peg.346, 367928.6.700_3.peg, 367928.6.59_5.peg, 367928.17.peg.253, 367928.17.peg.1165, 367928.17.peg.768, 367928.17.peg.1034, 367928.17.peg.1204, 367928.17.peg.1020, 367928.6.249_27.peg, 367928.6.907_30.peg, 367928.6.405_33.peg, 367928.17.peg.393, 367928.17.peg.710, 367928.6.733_36.peg, 367928.6.906_45.peg